One subsystem of Path2Models BMID000000140303, a genome-scale metabolic model of Coxiella burnetii (strain RSA 493 / Nine Mile phase I): 15 reactions and 18 genes.
The model assigns no subsystems; reactions are grouped by the KEGG pathway of their KEGG reaction, so a group may be only a fragment of its pathway. Arrows are two-way because the pipeline did not curate directions.

- ATP + L-aspartate(1-) ⇌ 4-phosphonato-L-aspartic acid(2-) + ADP in the intracellular. ATP:L-aspartate 4-phosphotransferase (EC 2.7.2.4), encoded by CBU_1051 or MetaCyc_GJ7S_1043_MONOMER.
- H(+) + 4-phosphonato-L-aspartic acid(2-) + NADPH ⇌ L-aspartate 4-semialdehyde + NADP(+) + phosphate in the intracellular. L-Aspartate-4-semialdehyde:NADP+ oxidoreductase (phosphorylating) (EC 1.2.1.11), encoded by asd or MetaCyc_GJ7S_869_MONOMER.
- pyruvate + L-aspartate 4-semialdehyde ⇌ H(+) + H2O + (4S)-4-hydroxy-2,3,4,5-tetrahydro-(2S)-dipicolinate in the intracellular. L-aspartate-4-semialdehyde hydro-lyase [adding pyruvate and cyclizing; (2S,4S)-4-hydroxy-2,3,4,5-tetrahydrodipicolinate-forming] (EC 4.3.3.-, 4.3.3.7), encoded by dapA or MetaCyc_GJ7S_1209_MONOMER.
- H(+) + L-aspartate 4-semialdehyde + NADPH ⇌ L-homoserine zwitterion + NADP(+) in the intracellular. L-homoserine:NADP+ oxidoreductase (EC 1.1.1.3), no gene assigned.
- H(+) + NADPH + (S)-2,3-dihydrodipicolinate ⇌ (S)-2,3,4,5-tetrahydrodipicolinate(2-) + NADP(+) in the intracellular. 2,3,4,5-Tetrahydrodipicolinate:NADP+ oxidoreductase (EC 1.3.1.26), encoded by dapB.
- H(+) + NADH(2-) + (S)-2,3-dihydrodipicolinate ⇌ (S)-2,3,4,5-tetrahydrodipicolinate(2-) + NAD(+) in the intracellular. 2,3,4,5-Tetrahydrodipicolinate:NAD+ oxidoreductase (EC 1.3.1.26), encoded by dapB.
- H2O + (S)-2,3,4,5-tetrahydrodipicolinate(2-) + succinyl-CoA(5-) ⇌ CoA + L-2-succinylamino-6-oxoheptanedioate(3-) in the intracellular. Succinyl-CoA:2,3,4,5-tetrahydropyridine-2,6-dicarboxylate N-succinyltransferase (EC 2.3.1.117), encoded by dapD.
- L-2-succinylamino-6-oxoheptanedioate(3-) + L-glutamate ⇌ N-(3-carboxylatopropionyl)-LL-2,6-diaminopimelate(2-) + 2-oxoglutarate in the intracellular. N-Succinyl-L-2,6-diaminoheptanedioate:2-oxoglutarate amino-transferase (EC 2.6.1.17), encoded by MetaCyc_GJ7S_519_MONOMER.
- succinate(2-) + (2S,6S)-2,6-diaminopimelic acid dizwitterion ⇌ N-(3-carboxylatopropionyl)-LL-2,6-diaminopimelate(2-) + H2O in the intracellular. N-Succinyl-LL-2,6-diaminoheptanedioate amidohydrolase (EC 3.5.1.18), encoded by dapE or MetaCyc_GJ7S_661_MONOMER.
- H(+) + H2O + (S)-2,3,4,5-tetrahydrodipicolinate(2-) ⇌ (S)-2-amino-6-oxopimelate in the intracellular. R04336 (EC 3.5.99.-), no gene assigned.
- H(+) + UDP-N-acetylmuramoyl-L-alanyl-D-glutamyl-6-carboxy-L-lysyl-D-alanyl-D-alanine + ADP + phosphate ⇌ UDP-N-acetylmuramoyl-L-alanyl-D-gamma-glutamyl-meso-2,6-diaminoheptanedioate(4-) + ATP + D-alanyl-D-alanine in the intracellular. UDP-N-acetylmuramoyl-L-alanyl-D-glutamyl-meso-2,6-diaminoheptanedioate:D-alanyl-D-alanine ligase(ADP-forming) (EC 6.3.2.10, 6.3.2.15), encoded by murF or MetaCyc_GJ7S_129_MONOMER.
- H(+) + UDP-N-acetylmuramoyl-L-alanyl-D-gamma-glutamyl-meso-2,6-diaminoheptanedioate(4-) + ADP + phosphate ⇌ ATP + meso-2,6-diaminopimelic acid dizwitterion + UDP-N-acetylmuramoyl-L-alanyl-D-glutamate(4-) in the intracellular. UDP-N-acetylmuramoyl-L-alanyl-D-glutamate:(L)-meso-2,6-diaminoheptanedioate gamma-ligase (ADP-forming) (EC 6.3.2.13), encoded by murE or MetaCyc_GJ7S_128_MONOMER.
- (2S,6S)-2,6-diaminopimelic acid dizwitterion ⇌ meso-2,6-diaminopimelic acid dizwitterion in the intracellular. LL-2,6-Diaminoheptanedioate 2-epimerase (EC 5.1.1.7), encoded by dapF or MetaCyc_GJ7S_1944_MONOMER.
- H(+) + meso-2,6-diaminopimelic acid dizwitterion ⇌ CO(2) + L-lysinium(1+) in the intracellular. meso-2,6-diaminoheptanedioate carboxy-lyase (L-lysine-forming) (EC 4.1.1.20), no gene assigned.
- H2O + but-1-ene-1,2,4-tricarboxylate ⇌ (2R)-homocitrate in the intracellular. 2-Hydroxybutane-1,2,4-tricarboxylate hydro-lyase (EC 4.2.1.114, 4.2.1.36, 4.2.1.79), encoded by acnA.

Genes: CBU_1051, MetaCyc_GJ7S_1043_MONOMER, asd, MetaCyc_GJ7S_869_MONOMER, murF, MetaCyc_GJ7S_129_MONOMER, dapA, MetaCyc_GJ7S_1209_MONOMER, dapB, dapD, dapE, MetaCyc_GJ7S_661_MONOMER, dapF, MetaCyc_GJ7S_1944_MONOMER, murE, MetaCyc_GJ7S_128_MONOMER, acnA, MetaCyc_GJ7S_519_MONOMER

Subsystem: Lysine biosynthesis